Cardiolipin Biosynthesis CL(18:2(9Z,12Z)/16:1(9Z)/22:6(4Z,7Z,10Z,13Z,16Z,19Z)/18:1(9Z)) (SMP0217193)

Organism: Homo sapiens
Category: Metabolic

Summary
Cardiolipin (CL) is an important component of the inner mitochondrial membrane where it constitutes about 20% of the total lipid composition. It is essential for the optimal function of numerous enzymes that are involved in mitochondrial energy metabolism (Wikipedia). Cardiolipin biosynthesis occurs mainly in the mitochondria, but there also exists an alternative synthesis route for CDP-diacylglycerol that takes place in the endoplasmic reticulum. This second route may supplement this pathway. All membrane-localized enzymes are coloured dark green in the image. First, dihydroxyacetone phosphate (or glycerone phosphate) from glycolysis is used by the cytosolic enzyme glycerol-3-phosphate dehydrogenase [NAD(+)] to synthesize sn-glycerol 3-phosphate. Second, the mitochondrial outer membrane enzyme glycerol-3-phosphate acyltransferase esterifies an acyl-group to the sn-1 position of sn-glycerol 3-phosphate to form 1-acyl-sn-glycerol 3-phosphate (lysophosphatidic acid or LPA). Third, the enzyme 1-acyl-sn-glycerol-3-phosphate acyltransferase converts LPA into phosphatidic acid (PA or 1,2-diacyl-sn-glycerol 3-phosphate) by esterifying an acyl-group to the sn-2 position of the glycerol backbone. PA is then transferred to the inner mitochondrial membrane to continue cardiolipin synthesis. Fourth, magnesium-dependent phosphatidate cytidylyltransferase catalyzes the conversion of PA into CDP-diacylglycerol. Fifth, CDP-diacylglycerol--glycerol-3-phosphate 3-phosphatidyltransferase synthesizes phosphatidylglycerophosphate (PGP). Sixth, phosphatidylglycerophosphatase and protein-tyrosine phosphatase dephosphorylates PGP to form phosphatidylglycerol (PG). Last, cardiolipin synthase catalyzes the synthesis of cardiolipin by transferring a phosphatidyl group from a second CDP-diacylglycerol to PG. It requires a divalent metal cation cofactor.

References
PMID 16678169, PMID 21173190, PMID 22409430, PMID 16460752, PMID 24549054, PMID 7772607, PMID 14702039, PMID 17974005